Xenobiotic tolerance in an organism or community that the file does not name
Subsystem of P1_D11 (Mvgnu/glyclact), a genome-scale metabolic model of an organism or community that the file does not name. It holds 11 reactions and 7 genes.
The model file names no subsystems; reactions are grouped by the subsystem or pathway that their identifiers have in BiGG, VMH, KEGG or MetaCyc, so a group may be only a fragment of its pathway.

1. TNT nitroreductase 4 Hydroxylamino 2 6 dinitrotoluene (TNTR1)
   H+ + 2 Nicotinamide adenine dinucleotide phosphate - reduced + 2 4 6 Trinitrotoluene => 4 Hydroxylamino 2 6 dinitrotoluene + H2O + 2 Nicotinamide adenine dinucleotide phosphate  (cytosol)
   Genes: IFHBDIEI_00292 or IFHBDIEI_00474 or IFHBDIEI_01467 or IFHBDIEI_04203

2. 2 4 6 dinitrotoluene meisenheimer dihydrideTNT derived hydroxylamines condensation (TNTHAC1)
   4 Hydroxylamino 2 6 dinitrotoluene + 2 4 6 trinitrotoluene Meisenheimer dihydride complex => N N bis 3 5 dinitrotolyl amine + H2O + Nitrite  (cytosol)
   Genes: none (spontaneous)

3. N N bis 3 5 dinitrotolyl  amine extrusion pump (DNTAep)
   N N bis 3 5 dinitrotolyl amine [cytosol] + H+ [periplasm] => N N bis 3 5 dinitrotolyl amine [extracellular space] + H+ [cytosol]
   Genes: IFHBDIEI_00387 and IFHBDIEI_00388 and IFHBDIEI_01613

4. TNT nitroreductase 4 Hydroxylamino 2 6 dinitrotoluene (TNTR1x)
   H+ + 2 Nicotinamide adenine dinucleotide - reduced + 2 4 6 Trinitrotoluene => 4 Hydroxylamino 2 6 dinitrotoluene + H2O + 2 Nicotinamide adenine dinucleotide  (cytosol)
   Genes: IFHBDIEI_01467

5. TNT nitroreductase 2 Hydroxylamino 4 6 dinitrotoluene (TNTR2)
   H+ + 2 Nicotinamide adenine dinucleotide phosphate - reduced + 2 4 6 Trinitrotoluene => 2 Hydroxylamino 4 6 dinitrotoluene + H2O + 2 Nicotinamide adenine dinucleotide phosphate  (cytosol)
   Genes: IFHBDIEI_00292 or IFHBDIEI_00474 or IFHBDIEI_01467 or IFHBDIEI_04203

6. 2 4 6 dinitrotoluene meisenheimer dihydrideTNT derived hydroxylamines condensation (TNTHAC2)
   2 Hydroxylamino 4 6 dinitrotoluene + 2 4 6 trinitrotoluene Meisenheimer dihydride complex => N 2 methyl 3 5 dinitrophenyl 4 methyl 3 5 dinitroaniline + H2O + Nitrite  (cytosol)
   Genes: none (spontaneous)

7. N  2 methyl 3 5 dinitrophenyl  4 methyl 3 5 dinitroaniline extrusion pump (MDNTHAep)
   N 2 methyl 3 5 dinitrophenyl 4 methyl 3 5 dinitroaniline [cytosol] + H+ [periplasm] => N 2 methyl 3 5 dinitrophenyl 4 methyl 3 5 dinitroaniline [extracellular space] + H+ [cytosol]
   Genes: IFHBDIEI_00387 and IFHBDIEI_00388 and IFHBDIEI_01613

8. TNT nitroreductase 2 Hydroxylamino 4 6 dinitrotoluene (TNTR2x)
   H+ + 2 Nicotinamide adenine dinucleotide - reduced + 2 4 6 Trinitrotoluene => 2 Hydroxylamino 4 6 dinitrotoluene + H2O + 2 Nicotinamide adenine dinucleotide  (cytosol)
   Genes: IFHBDIEI_01467

9. TNT nitroreductase Meisenheimer monohydride complex forming (TNTR3)
   H+ + Nicotinamide adenine dinucleotide phosphate - reduced + 2 2 4 6 Trinitrotoluene => Nicotinamide adenine dinucleotide phosphate + 2 2 4 6 Trinitrotoluene Meisenheimer monohydride complex  (cytosol)
   Genes: IFHBDIEI_04203

10. TNT nitroreductase Meisenheimer dihydride complex forming (TNTR4)
   H+ + Nicotinamide adenine dinucleotide phosphate - reduced + 2 2 4 6 Trinitrotoluene Meisenheimer monohydride complex => Nicotinamide adenine dinucleotide phosphate + 2 2 4 6 trinitrotoluene Meisenheimer dihydride complex  (cytosol)
   Genes: IFHBDIEI_04203

11. 2 4 6 trinitrotoluene extrusion pump (TNTep)
   H+ [periplasm] + 2 4 6 Trinitrotoluene [cytosol] => H+ [cytosol] + 2 4 6 Trinitrotoluene [extracellular space]
   Genes: IFHBDIEI_00387 and IFHBDIEI_00388 and IFHBDIEI_01613